One subsystem of EMBL GEMs Nitrospira cf moscoviensis SBR1015, a genome-scale metabolic model of Nitrospira cf moscoviensis SBR1015: 3 reactions and 1 gene.
The model file names no subsystems; reactions are grouped by the subsystem or pathway that their identifiers have in BiGG, VMH, KEGG or MetaCyc, so a group may be only a fragment of its pathway.

reaction | equation | compartment | EC | gene rule | PMID
Fatty acid  CoA ligase  hexadecanoate | ATP + CoA + Hexadecanoate (n-C16:0) -> AMP + Palmitoyl-CoA (n-C16:0CoA) + Diphosphate | cytosol | 6.2.1.3 | WP_087473475.1 | -
Fatty acid  CoA ligase  hexadecenoate | ATP + CoA + Hexadecenoate (n-C16:1) -> AMP + Hexadecenoyl-CoA (n-C16:1CoA) + Diphosphate | cytosol | - | WP_087473475.1 | -
Fatty acid  CoA ligase  octadecenoate | ATP + CoA + Octadecenoate (n-C18:1) -> AMP + Octadecenoyl-CoA (n-C18:1CoA) + Diphosphate | cytosol | - | WP_087473475.1 | -

Subsystem: Fatty acid activation